1167_or_mb1_mdr_rdr_dp_mb2_lib_bz_fix (JorgeAEP/JorgeEspejel_MasterThesis): Mannan Metabolism
Organism: an organism or community that the file does not name
3 reactions and 1 gene.
The model file names no subsystems; reactions are grouped by the subsystem or pathway that their identifiers have in BiGG, VMH, KEGG or MetaCyc, so a group may be only a fragment of its pathway.

1. Mannase (MANA3)
   H2O + Mannotetraose -> D-Mannose + Mannotriose (beta-1,4)  (cytosol)
   Genes: BDLOJB_00035

2. Mannase (MANA2)
   H2O + Mannotriose (beta-1,4) -> D-Mannose + Mannobiose (beta-1,4)  (cytosol)
   Genes: BDLOJB_00035

3. Mannase (MANA1)
   H2O + Mannobiose (beta-1,4) -> 2 D-Mannose  (cytosol)
   Genes: BDLOJB_00035